Cardiolipin Biosynthesis CL(16:1(9Z)/20:3(8Z,11Z,14Z)/20:4(5Z,8Z,11Z,14Z)/20:5(5Z,8Z,11Z,14Z,17Z)) (SMP0084362, PW085380)

Organism: Caenorhabditis elegans
Category: Metabolite Pathway / Metabolic

Summary
Cardiolipin (CL) is an important component of the inner mitochondrial membrane where it constitutes about 20% of the total lipid composition. It is essential for the optimal function of numerous enzymes that are involved in mitochondrial energy metabolism (Wikipedia). Cardiolipin biosynthesis occurs mainly in the mitochondria, but there also exists an alternative synthesis route for CDP-diacylglycerol that takes place in the endoplasmic reticulum. This second route may supplement this pathway. All membrane-localized enzymes are coloured dark green in the image. First, dihydroxyacetone phosphate (or glycerone phosphate) from glycolysis is used by the cytosolic enzyme glycerol-3-phosphate dehydrogenase [NAD(+)] to synthesize sn-glycerol 3-phosphate. Second, the mitochondrial outer membrane enzyme glycerol-3-phosphate acyltransferase esterifies an acyl-group to the sn-1 position of sn-glycerol 3-phosphate to form 1-acyl-sn-glycerol 3-phosphate (lysophosphatidic acid or LPA). Third, the enzyme 1-acyl-sn-glycerol-3-phosphate acyltransferase converts LPA into phosphatidic acid (PA or 1,2-diacyl-sn-glycerol 3-phosphate) by esterifying an acyl-group to the sn-2 position of the glycerol backbone. PA is then transferred to the inner mitochondrial membrane to continue cardiolipin synthesis. Fourth, magnesium-dependent phosphatidate cytidylyltransferase catalyzes the conversion of PA into CDP-diacylglycerol. Fifth, CDP-diacylglycerol--glycerol-3-phosphate 3-phosphatidyltransferase synthesizes phosphatidylglycerophosphate (PGP). Sixth, phosphatidylglycerophosphatase and protein-tyrosine phosphatase dephosphorylates PGP to form phosphatidylglycerol (PG). Last, cardiolipin synthase catalyzes the synthesis of cardiolipin by transferring a phosphatidyl group from a second CDP-diacylglycerol to PG.

Proteins
Probable glycerol-3-phosphate dehydrogenase 2 (gpdh-2, P34517); Probable cardiolipin synthase (CMP-forming) (crls-1, O01916); Uncharacterized protein (F13D11.3, Q19388); CDP-diacylglycerol--glycerol-3-phosphate 3-phosphatidyltransferase (pgs-1, Q9BL79); Phosphatidate cytidylyltransferase (cdgs-1, P53439); Putative 1-acyl-sn-glycerol-3-phosphate acyltransferase acl-1 (acl-1, Q93841); Probable glycerol-3-phosphate acyltransferase, mitochondrial (acl-6, Q22949)

Metabolites
CDP-DG(16:1(9Z)/20:3(8Z,11Z,14Z)); CDP-DG(20:4(5Z,8Z,11Z,14Z)/20:5(5Z,8Z,11Z,14Z,17Z)); CL(16:1(9Z)/20:3(8Z,11Z,14Z)/20:4(5Z,8Z,11Z,14Z)/20:5(5Z,8Z,11Z,14Z,17Z)); Coenzyme A; Cytidine monophosphate; Cytidine triphosphate; Dihomo-gamma-Linolenoyl-CoA; Dihydroxyacetone phosphate; Glycerol 3-phosphate; Hydrogen Ion; LPA(16:1(9Z)/0:0); NAD; NADH; PA(16:1(9Z)/20:3(8Z,11Z,14Z)); PG(16:1(9Z)/20:3(8Z,11Z,14Z)); PGP(16:1(9Z)/20:3(8Z,11Z,14Z)); Palmitoleyl-CoA; Phosphate; Pyrophosphate; Water

Reactions
1. NADH + Dihydroxyacetone phosphate + Hydrogen Ion => NAD + Glycerol 3-phosphate; catalyst: Glycerol-3-phosphate dehydrogenase [NAD(+)], cytoplasmic (gpdh-2)
2. Palmitoleyl-CoA + Glycerol 3-phosphate => Coenzyme A + LPA(16:1(9Z)/0:0); catalyst: Probable glycerol-3-phosphate acyltransferase, mitochondrial (acl-6)
3. LPA(16:1(9Z)/0:0) + Dihomo-gamma-Linolenoyl-CoA => Coenzyme A + PA(16:1(9Z)/20:3(8Z,11Z,14Z)); catalyst: Putative 1-acyl-sn-glycerol-3-phosphate acyltransferase acl-1 (acl-1)
4. Transport: PA(16:1(9Z)/20:3(8Z,11Z,14Z)) [Mitochondrial Outer Membrane] => PA(16:1(9Z)/20:3(8Z,11Z,14Z)) [Mitochondrial Inner Membrane]
5. Cytidine triphosphate + PA(16:1(9Z)/20:3(8Z,11Z,14Z)) => CDP-DG(16:1(9Z)/20:3(8Z,11Z,14Z)) + Pyrophosphate; catalyst: Phosphatidate cytidylyltransferase (cdgs-1); EC 2.7.7.41
6. CDP-DG(16:1(9Z)/20:3(8Z,11Z,14Z)) + Glycerol 3-phosphate => Cytidine monophosphate + PGP(16:1(9Z)/20:3(8Z,11Z,14Z)); catalyst: CDP-diacylglycerol--glycerol-3-phosphate 3-phosphatidyltransferase (pgs-1); EC 2.7.8.5
7. Water + PGP(16:1(9Z)/20:3(8Z,11Z,14Z)) => PG(16:1(9Z)/20:3(8Z,11Z,14Z)) + Phosphate; catalyst: Uncharacterized protein (F13D11.3)
8. PG(16:1(9Z)/20:3(8Z,11Z,14Z)) + CDP-DG(20:4(5Z,8Z,11Z,14Z)/20:5(5Z,8Z,11Z,14Z,17Z)) => Cytidine monophosphate + CL(16:1(9Z)/20:3(8Z,11Z,14Z)/20:4(5Z,8Z,11Z,14Z)/20:5(5Z,8Z,11Z,14Z,17Z)); catalyst: Probable cardiolipin synthase (CMP-forming) (crls-1)

Linked pathways
Glycolysis via Dihydroxyacetone phosphate

References
PMID 22409430, PMID 28978773, PMID 26121959, PMID 7906398, PMID 9851916, PMID 24449268